Pathway: Biosynthesis of secondary metabolites - Seonamhaeicola sp. S2-3 (part 1 of 2)
KEGG pathway seon01110
Organism: Seonamhaeicola sp. S2-3 (Prokaryotes > Bacteria > Bacteroidota > Seonamhaeicola)
Projected from a reference pathway through KEGG orthologs, so not all of it need apply to this organism.
Class: Pathway map

## Valine/isoleucine biosynthesis, pyruvate => valine / 2-oxobutanoate => isoleucine (module M00019, complete in this genome)
1) Pyruvate <=> (S)-2-Acetolactate. (S)-2-Acetolactate + CO2 <=> 2 Pyruvate (R00226, EC 2.2.1.6). Catalysed by acetolactate synthase I/II/III large subunit: BWZ22_08945; acetolactate synthase I/III small subunit: BWZ22_08950.
2) (S)-2-Acetolactate <=> 3-Hydroxy-3-methyl-2-oxobutanoic acid (R05071, EC 1.1.1.86). Catalysed by ketol-acid reductoisomerase: BWZ22_08955.
3) 3-Hydroxy-3-methyl-2-oxobutanoic acid <=> (R)-2,3-Dihydroxy-3-methylbutanoate. (R)-2,3-Dihydroxy-3-methylbutanoate + NADP+ <=> 3-Hydroxy-3-methyl-2-oxobutanoic acid + NADPH + H+ (R04440, EC 1.1.1.86). Catalysed by ketol-acid reductoisomerase: BWZ22_08955.
* Alternative to steps 2-3: (S)-2-Acetolactate => (R)-2,3-Dihydroxy-3-methylbutanoate. (R)-2,3-Dihydroxy-3-methylbutanoate + NADP+ <=> (S)-2-Acetolactate + NADPH + H+ (R04439, EC 1.1.1.86). Catalysed by ketol-acid reductoisomerase: BWZ22_08955.
4) (R)-2,3-Dihydroxy-3-methylbutanoate <=> 3-Methyl-2-oxobutanoic acid. (R)-2,3-Dihydroxy-3-methylbutanoate <=> 3-Methyl-2-oxobutanoic acid + H2O (R04441, EC 4.2.1.9). Catalysed by dihydroxy-acid dehydratase: BWZ22_08940.
5) 3-Methyl-2-oxobutanoic acid <=> L-Valine. L-Valine + 2-Oxoglutarate <=> 3-Methyl-2-oxobutanoic acid + L-Glutamate (R01214, EC 2.6.1.42). Catalysed by branched-chain amino acid aminotransferase: BWZ22_02240, BWZ22_16275.
6) New starting compound: 2-Oxobutanoate <=> (S)-2-Aceto-2-hydroxybutanoate. Pyruvate + 2-Oxobutanoate <=> (S)-2-Aceto-2-hydroxybutanoate + CO2 (R08648, EC 2.2.1.6). Catalysed by acetolactate synthase I/II/III large subunit: BWZ22_08945; acetolactate synthase I/III small subunit: BWZ22_08950.
7) (S)-2-Aceto-2-hydroxybutanoate <=> (R)-3-Hydroxy-3-methyl-2-oxopentanoate (R05069, EC 1.1.1.86). Catalysed by ketol-acid reductoisomerase: BWZ22_08955.
8) (R)-3-Hydroxy-3-methyl-2-oxopentanoate <=> (R)-2,3-Dihydroxy-3-methylpentanoate. (R)-2,3-Dihydroxy-3-methylpentanoate + NADP+ <=> (R)-3-Hydroxy-3-methyl-2-oxopentanoate + NADPH + H+ (R05068, EC 1.1.1.86). Catalysed by ketol-acid reductoisomerase: BWZ22_08955.
9) (R)-2,3-Dihydroxy-3-methylpentanoate <=> (S)-3-Methyl-2-oxopentanoic acid. (R)-2,3-Dihydroxy-3-methylpentanoate <=> (S)-3-Methyl-2-oxopentanoic acid + H2O (R05070, EC 4.2.1.9). Catalysed by dihydroxy-acid dehydratase: BWZ22_08940.
10) (S)-3-Methyl-2-oxopentanoic acid <=> L-Isoleucine. L-Isoleucine + 2-Oxoglutarate <=> (S)-3-Methyl-2-oxopentanoic acid + L-Glutamate (R02199, EC 2.6.1.42). Catalysed by branched-chain amino acid aminotransferase: BWZ22_02240, BWZ22_16275.

## Histidine biosynthesis, PRPP => histidine (module M00026, complete in this genome)
1) 5-Phospho-alpha-D-ribose 1-diphosphate <=> 1-(5-Phospho-D-ribosyl)-ATP. 1-(5-Phospho-D-ribosyl)-ATP + Diphosphate <=> ATP + 5-Phospho-alpha-D-ribose 1-diphosphate (R01071, EC 2.4.2.17). Catalysed by ATP phosphoribosyltransferase: BWZ22_14560.
2) 1-(5-Phospho-D-ribosyl)-ATP <=> Phosphoribosyl-AMP. 1-(5-Phospho-D-ribosyl)-ATP + H2O <=> Phosphoribosyl-AMP + Diphosphate (R04035, EC 3.6.1.31). Catalysed by phosphoribosyl-AMP cyclohydrolase / phosphoribosyl-ATP pyrophosphohydrolase: BWZ22_14520.
3) Phosphoribosyl-AMP <=> 5-(5-Phospho-D-ribosylaminoformimino)-1-(5-phosphoribosyl)-imidazole-4-carboxamide. Phosphoribosyl-AMP + H2O <=> 5-(5-Phospho-D-ribosylaminoformimino)-1-(5-phosphoribosyl)-imidazole-4-carboxamide (R04037, EC 3.5.4.19). Catalysed by phosphoribosyl-AMP cyclohydrolase / phosphoribosyl-ATP pyrophosphohydrolase: BWZ22_14520.
4) 5-(5-Phospho-D-ribosylaminoformimino)-1-(5-phosphoribosyl)-imidazole-4-carboxamide <=> N-(5'-Phospho-D-1'-ribulosylformimino)-5-amino-1-(5''-phospho-D-ribosyl)-4-imidazolecarboxamide (R04640, EC 5.3.1.16). Catalysed by phosphoribosylformimino-5-aminoimidazole carboxamide ribotide isomerase: BWZ22_14530.
5) N-(5'-Phospho-D-1'-ribulosylformimino)-5-amino-1-(5''-phospho-D-ribosyl)-4-imidazolecarboxamide <=> D-erythro-1-(Imidazol-4-yl)glycerol 3-phosphate. N-(5'-Phospho-D-1'-ribulosylformimino)-5-amino-1-(5''-phospho-D-ribosyl)-4-imidazolecarboxamide + L-Glutamine <=> D-erythro-1-(Imidazol-4-yl)glycerol 3-phosphate + 1-(5'-Phosphoribosyl)-5-amino-4-imidazolecarboxamide + L-Glutamate (R04558, EC 4.3.2.10). Catalysed by imidazole glycerol-phosphate synthase subunit HisF: BWZ22_14525; imidazole glycerol-phosphate synthase subunit HisH: BWZ22_14540.
6) D-erythro-1-(Imidazol-4-yl)glycerol 3-phosphate <=> 3-(Imidazol-4-yl)-2-oxopropyl phosphate. D-erythro-1-(Imidazol-4-yl)glycerol 3-phosphate <=> 3-(Imidazol-4-yl)-2-oxopropyl phosphate + H2O (R03457, EC 4.2.1.19). Catalysed by imidazoleglycerol-phosphate dehydratase / histidinol-phosphatase: BWZ22_14545.
7) 3-(Imidazol-4-yl)-2-oxopropyl phosphate <=> L-Histidinol phosphate. L-Histidinol phosphate + 2-Oxoglutarate <=> 3-(Imidazol-4-yl)-2-oxopropyl phosphate + L-Glutamate (R03243, EC 2.6.1.9). Catalysed by histidinol-phosphate aminotransferase: BWZ22_14550.
8) L-Histidinol phosphate <=> L-Histidinol. L-Histidinol phosphate + H2O <=> L-Histidinol + Orthophosphate (R03013, EC 3.1.3.15). Catalysed by imidazoleglycerol-phosphate dehydratase / histidinol-phosphatase: BWZ22_14545.
9) L-Histidinol <=> L-Histidinal. L-Histidinol + NAD+ <=> L-Histidinal + NADH + H+ (R03012, EC 1.1.1.23). Catalysed by histidinol dehydrogenase: BWZ22_14555.
10) L-Histidinal <=> L-Histidine. L-Histidinal + H2O + NAD+ <=> L-Histidine + NADH + H+ (R01163, EC 1.1.1.23). Catalysed by histidinol dehydrogenase: BWZ22_14555.

## Heme biosynthesis, plants and bacteria, glutamate => heme (module M00121, complete in this genome)
1) L-Glutamate <=> L-Glutamyl-tRNA(Glu). tRNA(Glu) + L-Glutamate + ATP <=> L-Glutamyl-tRNA(Glu) + Diphosphate + AMP (R05578, EC 6.1.1.17). Catalysed by glutamyl-tRNA synthetase: BWZ22_06870.
2) L-Glutamyl-tRNA(Glu) <=> (S)-4-Amino-5-oxopentanoate. L-Glutamyl-tRNA(Glu) + NADPH + H+ <=> (S)-4-Amino-5-oxopentanoate + tRNA(Glu) + NADP+ (R04109, EC 1.2.1.70). Catalysed by glutamyl-tRNA reductase: BWZ22_07390.
3) (S)-4-Amino-5-oxopentanoate <=> 5-Aminolevulinate. 5-Aminolevulinate <=> (S)-4-Amino-5-oxopentanoate (R02272, EC 5.4.3.8). Catalysed by glutamate-1-semialdehyde 2,1-aminomutase: BWZ22_02815.
4) 5-Aminolevulinate <=> Porphobilinogen. 2 5-Aminolevulinate <=> Porphobilinogen + 2 H2O (R00036, EC 4.2.1.24). Catalysed by porphobilinogen synthase: BWZ22_07345.
5) Porphobilinogen <=> Hydroxymethylbilane. 4 Porphobilinogen + H2O <=> Hydroxymethylbilane + 4 Ammonia (R00084, EC 2.5.1.61). Catalysed by hydroxymethylbilane synthase: BWZ22_07385.
6) Hydroxymethylbilane <=> Uroporphyrinogen III. Hydroxymethylbilane <=> Uroporphyrinogen III + H2O (R03165, EC 4.2.1.75). Catalysed by uroporphyrinogen-III synthase: BWZ22_04980.
7) Uroporphyrinogen III <=> Coproporphyrinogen III. Uroporphyrinogen III <=> Coproporphyrinogen III + 4 CO2 (R03197, EC 4.1.1.37). Catalysed by uroporphyrinogen decarboxylase: BWZ22_07375.
8) Coproporphyrinogen III <=> Protoporphyrinogen IX. Coproporphyrinogen III + Oxygen <=> Protoporphyrinogen IX + 2 CO2 + 2 H2O (R03220, EC 1.3.3.3). Catalysed by coproporphyrinogen III oxidase: BWZ22_07355. Alternatively: Coproporphyrinogen III + 2 S-Adenosyl-L-methionine <=> Protoporphyrinogen IX + 2 CO2 + 2 L-Methionine + 2 5'-Deoxyadenosine (R06895, EC 1.3.98.3). Catalysed by oxygen-independent coproporphyrinogen III oxidase: BWZ22_10865.
9) Protoporphyrinogen IX => Protoporphyrin. Protoporphyrinogen IX + 3 Acceptor <=> Protoporphyrin + 3 Reduced acceptor (R12605, EC 1.3.99.-). Catalysed by protoporphyrinogen IX oxidase: BWZ22_07410.
10) Protoporphyrin <=> Heme. Protoporphyrin + Fe2+ <=> Heme + 2 H+ (R00310, EC 4.98.1.1). Catalysed by protoporphyrin/coproporphyrin ferrochelatase: BWZ22_07400.

## Lysine biosynthesis, DAP aminotransferase pathway, aspartate => lysine (module M00527, complete in this genome)
1) L-Aspartate <=> 4-Phospho-L-aspartate. ATP + L-Aspartate <=> ADP + 4-Phospho-L-aspartate (R00480, EC 2.7.2.4). Catalysed by aspartate kinase: BWZ22_05375, BWZ22_05880; bifunctional aspartokinase / homoserine dehydrogenase 1: BWZ22_09390, BWZ22_14185.
2) 4-Phospho-L-aspartate <=> L-Aspartate 4-semialdehyde. L-Aspartate 4-semialdehyde + Orthophosphate + NADP+ <=> 4-Phospho-L-aspartate + NADPH + H+ (R02291, EC 1.2.1.11). Catalysed by aspartate-semialdehyde dehydrogenase: BWZ22_06540.
3) L-Aspartate 4-semialdehyde <=> (2S,4S)-4-Hydroxy-2,3,4,5-tetrahydrodipicolinate. L-Aspartate 4-semialdehyde + Pyruvate <=> (2S,4S)-4-Hydroxy-2,3,4,5-tetrahydrodipicolinate + H2O (R10147, EC 4.3.3.7). Catalysed by 4-hydroxy-tetrahydrodipicolinate synthase: BWZ22_00055.
4) (2S,4S)-4-Hydroxy-2,3,4,5-tetrahydrodipicolinate <=> 2,3,4,5-Tetrahydrodipicolinate. 2,3,4,5-Tetrahydrodipicolinate + NAD+ + H2O <=> (2S,4S)-4-Hydroxy-2,3,4,5-tetrahydrodipicolinate + NADH + H+ (R04198, EC 1.17.1.8). Catalysed by 4-hydroxy-tetrahydrodipicolinate reductase: BWZ22_04290. Alternatively: 2,3,4,5-Tetrahydrodipicolinate + NADP+ + H2O <=> (2S,4S)-4-Hydroxy-2,3,4,5-tetrahydrodipicolinate + NADPH + H+ (R04199, EC 1.17.1.8). Catalysed by 4-hydroxy-tetrahydrodipicolinate reductase: BWZ22_04290.
5) 2,3,4,5-Tetrahydrodipicolinate <=> LL-2,6-Diaminoheptanedioate. LL-2,6-Diaminoheptanedioate + 2-Oxoglutarate <=> 2,3,4,5-Tetrahydrodipicolinate + L-Glutamate + H2O (R07613, EC 2.6.1.83). Catalysed by LL-diaminopimelate aminotransferase: BWZ22_09510.
6) LL-2,6-Diaminoheptanedioate <=> meso-2,6-Diaminoheptanedioate (R02735, EC 5.1.1.7). Catalysed by diaminopimelate epimerase: BWZ22_00155.
7) meso-2,6-Diaminoheptanedioate <=> L-Lysine. meso-2,6-Diaminoheptanedioate <=> L-Lysine + CO2 (R00451, EC 4.1.1.20). Catalysed by diaminopimelate decarboxylase: BWZ22_01155.

## Threonine biosynthesis, aspartate => homoserine => threonine (module M00018, complete in this genome)
1) L-Aspartate <=> 4-Phospho-L-aspartate. Reaction R00480 (BWZ22_05375, BWZ22_05880, BWZ22_09390, BWZ22_14185), as in step 1 of module M00527.
2) 4-Phospho-L-aspartate <=> L-Aspartate 4-semialdehyde. Reaction R02291 (BWZ22_06540), as in step 2 of module M00527.
3) L-Aspartate 4-semialdehyde <=> L-Homoserine. L-Homoserine + NAD+ <=> L-Aspartate 4-semialdehyde + NADH + H+ (R01773, EC 1.1.1.3). Catalysed by bifunctional aspartokinase / homoserine dehydrogenase 1: BWZ22_09390, BWZ22_14185. Alternatively: L-Homoserine + NADP+ <=> L-Aspartate 4-semialdehyde + NADPH + H+ (R01775, EC 1.1.1.3). Catalysed by bifunctional aspartokinase / homoserine dehydrogenase 1: BWZ22_09390, BWZ22_14185.
4) L-Homoserine <=> O-Phospho-L-homoserine. ATP + L-Homoserine <=> ADP + O-Phospho-L-homoserine (R01771, EC 2.7.1.39). Catalysed by homoserine kinase: BWZ22_14180.
5) O-Phospho-L-homoserine <=> L-Threonine. O-Phospho-L-homoserine + H2O <=> L-Threonine + Orthophosphate (R01466, EC 4.2.3.1). Catalysed by threonine synthase: BWZ22_14175.

## Lycopene biosynthesis, geranylgeranyl-PP => lycopene (module M00097, complete in this genome)
1) Geranylgeranyl diphosphate <=> Prephytoene diphosphate. 2 Geranylgeranyl diphosphate <=> Diphosphate + Prephytoene diphosphate (R02065, EC 2.5.1.32). Catalysed by 15-cis-phytoene synthase: BWZ22_12355.
2) Prephytoene diphosphate <=> 15-cis-Phytoene. Prephytoene diphosphate <=> Diphosphate + 15-cis-Phytoene (R04218, EC 2.5.1.32). Catalysed by 15-cis-phytoene synthase: BWZ22_12355.
3) 15-cis-Phytoene <=> 15,9'-dicis-Phytofluene. Reaction R09653. No gene is listed for this step.
4) 15,9'-dicis-Phytofluene <=> 9,15,9'-tricis-zeta-Carotene. Reaction R09654. No gene is listed for this step.
5) 9,15,9'-tricis-zeta-Carotene <=> 9,9'-dicis-zeta-Carotene. Reaction R09655. No gene is listed for this step.
6) 9,9'-dicis-zeta-Carotene <=> 7,9,9'-tricis-Neurosporene. Reaction R09656. No gene is listed for this step.
7) 7,9,9'-tricis-Neurosporene <=> 7,9,7',9'-tetracis-Lycopene. Reaction R09658. No gene is listed for this step.
8) 7,9,7',9'-tetracis-Lycopene <=> Lycopene. Reaction R07512. No gene is listed for this step.
9) From the product of step 2: 15-cis-Phytoene <=> all-trans-Phytofluene. 15-cis-Phytoene + Acceptor <=> all-trans-Phytofluene + Reduced acceptor (R09692, EC 1.3.99.28, 1.3.99.29, 1.3.99.31). Catalysed by phytoene desaturase: BWZ22_12360.
10) all-trans-Phytofluene <=> all-trans-zeta-Carotene. all-trans-Phytofluene + Acceptor <=> all-trans-zeta-Carotene + Reduced acceptor (R04787, EC 1.3.99.28, 1.3.99.29, 1.3.99.31). Catalysed by phytoene desaturase: BWZ22_12360.
11) all-trans-zeta-Carotene <=> all-trans-Neurosporene. all-trans-zeta-Carotene + Reduced acceptor + Oxygen <=> all-trans-Neurosporene + 2 H2O + Acceptor (R04798, EC 1.3.99.26, 1.3.99.28, 1.3.99.31). Catalysed by phytoene desaturase: BWZ22_12360.
12) all-trans-Neurosporene <=> Lycopene. all-trans-Neurosporene + Reduced acceptor + Oxygen <=> Lycopene + Acceptor + 2 H2O (R04800, EC 1.3.99.26, 1.3.99.31). Catalysed by phytoene desaturase: BWZ22_12360.

## Tryptophan biosynthesis, chorismate => tryptophan (module M00023, complete in this genome)
1) Chorismate <=> Anthranilate. Chorismate + Ammonia <=> Anthranilate + Pyruvate + H2O (R00985, EC 4.1.3.27). Catalysed by anthranilate synthase component I: BWZ22_02190; anthranilate synthase component II: BWZ22_02195. Alternatively: Chorismate + L-Glutamine <=> Anthranilate + Pyruvate + L-Glutamate (R00986, EC 4.1.3.27). Catalysed by anthranilate synthase component I: BWZ22_02190; anthranilate synthase component II: BWZ22_02195.
2) Anthranilate <=> N-(5-Phospho-D-ribosyl)anthranilate. N-(5-Phospho-D-ribosyl)anthranilate + Diphosphate <=> Anthranilate + 5-Phospho-alpha-D-ribose 1-diphosphate (R01073, EC 2.4.2.18). Catalysed by anthranilate phosphoribosyltransferase: BWZ22_02200.
3) N-(5-Phospho-D-ribosyl)anthranilate <=> 1-(2-Carboxyphenylamino)-1-deoxy-D-ribulose 5-phosphate. Reaction R03509. No gene is listed for this step.
4) 1-(2-Carboxyphenylamino)-1-deoxy-D-ribulose 5-phosphate <=> Indoleglycerol phosphate. 1-(2-Carboxyphenylamino)-1-deoxy-D-ribulose 5-phosphate <=> Indoleglycerol phosphate + CO2 + H2O (R03508, EC 4.1.1.48). Catalysed by indole-3-glycerol phosphate synthase: BWZ22_02205.
5) Indoleglycerol phosphate <=> L-Tryptophan. L-Serine + Indoleglycerol phosphate <=> L-Tryptophan + D-Glyceraldehyde 3-phosphate + H2O (R02722, EC 4.2.1.20). Catalysed by tryptophan synthase alpha chain: BWZ22_02215; tryptophan synthase beta chain: BWZ22_02210.

## Leucine biosynthesis, 2-oxoisovalerate => 2-oxoisocaproate (module M00432, complete in this genome)
1) 3-Methyl-2-oxobutanoic acid + Acetyl-CoA <=> alpha-Isopropylmalate. alpha-Isopropylmalate + CoA <=> Acetyl-CoA + 3-Methyl-2-oxobutanoic acid + H2O (R01213, EC 2.3.3.13). Catalysed by 2-isopropylmalate synthase: BWZ22_09375.
2) alpha-Isopropylmalate <=> (2R,3S)-3-Isopropylmalate. alpha-Isopropylmalate <=> 2-Isopropylmaleate + H2O (R03968, EC 4.2.1.33). Catalysed by 3-isopropylmalate/(R)-2-methylmalate dehydratase large subunit: BWZ22_14485; 3-isopropylmalate/(R)-2-methylmalate dehydratase small subunit: BWZ22_14480. Then: (2R,3S)-3-Isopropylmalate <=> 2-Isopropylmaleate + H2O (R04001, EC 4.2.1.33). Catalysed by 3-isopropylmalate/(R)-2-methylmalate dehydratase large subunit: BWZ22_14485; 3-isopropylmalate/(R)-2-methylmalate dehydratase small subunit: BWZ22_14480.
3) (2R,3S)-3-Isopropylmalate => 4-Methyl-2-oxopentanoate. (2R,3S)-3-Isopropylmalate + NAD+ <=> (2S)-2-Isopropyl-3-oxosuccinate + NADH + H+ (R04426, EC 1.1.1.85). Catalysed by 3-isopropylmalate dehydrogenase: BWZ22_09370, BWZ22_14470. Then: 4-Methyl-2-oxopentanoate + CO2 <=> (2S)-2-Isopropyl-3-oxosuccinate (R01652). Non-enzymatic.

## dTDP-L-Rha biosynthesis, Glc-1P => dTDP-L-Rha (module M00793, complete in this genome)
1) D-Glucose 1-phosphate <=> dTDP-glucose. dTTP + D-Glucose 1-phosphate <=> Diphosphate + dTDP-glucose (R02328, EC 2.7.7.24). Catalysed by glucose-1-phosphate thymidylyltransferase: BWZ22_06950, BWZ22_07155.
2) dTDP-glucose <=> dTDP-4-oxo-6-deoxy-D-glucose. dTDP-glucose <=> dTDP-4-oxo-6-deoxy-D-glucose + H2O (R06513, EC 4.2.1.46). Catalysed by dTDP-glucose 4,6-dehydratase: BWZ22_06945, BWZ22_07020.
3) dTDP-4-oxo-6-deoxy-D-glucose <=> dTDP-4-dehydro-beta-L-rhamnose (R06514, EC 5.1.3.13). Catalysed by dTDP-4-dehydrorhamnose 3,5-epimerase: BWZ22_06955.
4) dTDP-4-dehydro-beta-L-rhamnose <=> dTDP-L-rhamnose. dTDP-L-rhamnose + NADP+ <=> dTDP-4-dehydro-beta-L-rhamnose + NADPH + H+ (R02777, EC 1.1.1.133). Catalysed by dTDP-4-dehydrorhamnose reductase: BWZ22_06960.

## C10-C20 isoprenoid biosynthesis, bacteria (module M00364, complete in this genome)
1) Dimethylallyl diphosphate + Isopentenyl diphosphate <=> Geranyl diphosphate. Dimethylallyl diphosphate + Isopentenyl diphosphate <=> Diphosphate + Geranyl diphosphate (R01658, EC 2.5.1.1). Catalysed by geranylgeranyl diphosphate synthase, type II: BWZ22_05575.
2) Geranyl diphosphate + Isopentenyl diphosphate <=> trans,trans-Farnesyl diphosphate. Geranyl diphosphate + Isopentenyl diphosphate <=> Diphosphate + trans,trans-Farnesyl diphosphate (R02003, EC 2.5.1.10). Catalysed by geranylgeranyl diphosphate synthase, type II: BWZ22_05575.
3) trans,trans-Farnesyl diphosphate + Isopentenyl diphosphate <=> Geranylgeranyl diphosphate. trans,trans-Farnesyl diphosphate + Isopentenyl diphosphate <=> Diphosphate + Geranylgeranyl diphosphate (R02061, EC 2.5.1.29). Catalysed by geranylgeranyl diphosphate synthase, type II: BWZ22_05575.

## Riboflavin biosynthesis, plants and bacteria, GTP => riboflavin/FMN/FAD (module M00125, partly present)
1) GTP <=> 2,5-Diamino-6-(5-phospho-D-ribosylamino)pyrimidin-4(3H)-one. GTP + 4 H2O <=> Formate + 2,5-Diamino-6-(5-phospho-D-ribosylamino)pyrimidin-4(3H)-one + 2 Orthophosphate (R00425, EC 3.5.4.25). Catalysed by 3,4-dihydroxy 2-butanone 4-phosphate synthase / GTP cyclohydrolase II: BWZ22_15255.
2) 2,5-Diamino-6-(5-phospho-D-ribosylamino)pyrimidin-4(3H)-one <=> 5-Amino-6-(5'-phosphoribosylamino)uracil. 2,5-Diamino-6-(5-phospho-D-ribosylamino)pyrimidin-4(3H)-one + H2O <=> 5-Amino-6-(5'-phosphoribosylamino)uracil + Ammonia (R03459, EC 3.5.4.26). Catalysed by diaminohydroxyphosphoribosylaminopyrimidine deaminase / 5-amino-6-(5-phosphoribosylamino)uracil reductase: BWZ22_00100.
3) 5-Amino-6-(5'-phosphoribosylamino)uracil <=> 5-Amino-6-(5'-phospho-D-ribitylamino)uracil. 5-Amino-6-(5'-phospho-D-ribitylamino)uracil + NADP+ <=> 5-Amino-6-(5'-phosphoribosylamino)uracil + NADPH + H+ (R03458, EC 1.1.1.193). Catalysed by diaminohydroxyphosphoribosylaminopyrimidine deaminase / 5-amino-6-(5-phosphoribosylamino)uracil reductase: BWZ22_00100.
4) 5-Amino-6-(5'-phospho-D-ribitylamino)uracil <=> 5-Amino-6-(1-D-ribitylamino)uracil. Reaction R07280. No gene is listed for this step.
5) New starting compound: D-Ribulose 5-phosphate <=> L-3,4-Dihydroxybutan-2-one 4-phosphate. D-Ribulose 5-phosphate <=> L-3,4-Dihydroxybutan-2-one 4-phosphate + Formate (R07281, EC 4.1.99.12). Catalysed by 3,4-dihydroxy 2-butanone 4-phosphate synthase / GTP cyclohydrolase II: BWZ22_15255.
6) 5-Amino-6-(1-D-ribitylamino)uracil + L-3,4-Dihydroxybutan-2-one 4-phosphate <=> 6,7-Dimethyl-8-(D-ribityl)lumazine. 5-Amino-6-(1-D-ribitylamino)uracil + L-3,4-Dihydroxybutan-2-one 4-phosphate <=> 6,7-Dimethyl-8-(D-ribityl)lumazine + 2 H2O + Orthophosphate (R04457, EC 2.5.1.78). Catalysed by 6,7-dimethyl-8-ribityllumazine synthase: BWZ22_04340.
7) 6,7-Dimethyl-8-(D-ribityl)lumazine <=> Riboflavin. 2 6,7-Dimethyl-8-(D-ribityl)lumazine <=> Riboflavin + 5-Amino-6-(1-D-ribitylamino)uracil (R00066, EC 2.5.1.9). Catalysed by riboflavin synthase: BWZ22_06610.
8) Riboflavin <=> FMN. ATP + Riboflavin <=> ADP + FMN (R00549, EC 2.7.1.26). Catalysed by riboflavin kinase / FMN adenylyltransferase: BWZ22_05965.
9) FMN <=> FAD. ATP + FMN <=> Diphosphate + FAD (R00161, EC 2.7.7.2). Catalysed by riboflavin kinase / FMN adenylyltransferase: BWZ22_05965.

## Menaquinone biosynthesis, chorismate (+ polyprenyl-PP) => menaquinol (module M00116, partly present)
1) Chorismate <=> Isochorismate (R01717, EC 5.4.4.2). Catalysed by isochorismate synthase: BWZ22_15445.
2) Isochorismate <=> 2-Succinyl-5-enolpyruvyl-6-hydroxy-3-cyclohexene-1-carboxylate. Isochorismate + 2-Oxoglutarate <=> 2-Succinyl-5-enolpyruvyl-6-hydroxy-3-cyclohexene-1-carboxylate + CO2 (R08165, EC 2.2.1.9). Catalysed by 2-succinyl-5-enolpyruvyl-6-hydroxy-3-cyclohexene-1-carboxylate synthase: BWZ22_15440.
3) 2-Succinyl-5-enolpyruvyl-6-hydroxy-3-cyclohexene-1-carboxylate <=> (1R,6R)-6-Hydroxy-2-succinylcyclohexa-2,4-diene-1-carboxylate. Reaction R08166. No gene is listed for this step.
4) (1R,6R)-6-Hydroxy-2-succinylcyclohexa-2,4-diene-1-carboxylate <=> 2-Succinylbenzoate. 2-Succinylbenzoate + H2O <=> (1R,6R)-6-Hydroxy-2-succinylcyclohexa-2,4-diene-1-carboxylate (R04031, EC 4.2.1.113). Catalysed by o-succinylbenzoate synthase: BWZ22_15510.
5) 2-Succinylbenzoate <=> 2-Succinylbenzoyl-CoA. ATP + 2-Succinylbenzoate + CoA <=> AMP + Diphosphate + 2-Succinylbenzoyl-CoA (R04030, EC 6.2.1.26). Catalysed by o-succinylbenzoate---CoA ligase: BWZ22_15500.
6) 2-Succinylbenzoyl-CoA <=> 1,4-Dihydroxy-2-naphthoyl-CoA. 2-Succinylbenzoyl-CoA <=> 1,4-Dihydroxy-2-naphthoyl-CoA + H2O (R07263, EC 4.1.3.36). Catalysed by naphthoate synthase: BWZ22_15525.
7) 1,4-Dihydroxy-2-naphthoyl-CoA <=> 1,4-Dihydroxy-2-naphthoate. 1,4-Dihydroxy-2-naphthoyl-CoA + H2O <=> 1,4-Dihydroxy-2-naphthoate + CoA (R07262, EC 3.1.2.28). Catalysed by 1,4-dihydroxy-2-naphthoyl-CoA hydrolase: BWZ22_15450.
8) 1,4-Dihydroxy-2-naphthoate + all-trans-Polyprenyl diphosphate <=> Demethylmenaquinol. all-trans-Polyprenyl diphosphate + 1,4-Dihydroxy-2-naphthoate <=> Demethylmenaquinol + Diphosphate + CO2 (R10757, EC 2.5.1.74). Catalysed by 1,4-dihydroxy-2-naphthoate polyprenyltransferase: BWZ22_15520.
9) Demethylmenaquinol <=> Menaquinol. Demethylmenaquinol + S-Adenosyl-L-methionine <=> Menaquinol + S-Adenosyl-L-homocysteine (R09736, EC 2.1.1.163). Catalysed by demethylmenaquinone methyltransferase / 2-methoxy-6-polyprenyl-1,4-benzoquinol methylase: BWZ22_11925.

## Siroheme biosynthesis, glutamyl-tRNA => siroheme (module M00846, partly present)
1) L-Glutamyl-tRNA(Glu) <=> (S)-4-Amino-5-oxopentanoate. Reaction R04109 (BWZ22_07390), as in step 2 of module M00121.
2) (S)-4-Amino-5-oxopentanoate <=> 5-Aminolevulinate. Reaction R02272 (BWZ22_02815), as in step 3 of module M00121.
3) 5-Aminolevulinate <=> Porphobilinogen. Reaction R00036 (BWZ22_07345), as in step 4 of module M00121.
4) Porphobilinogen <=> Hydroxymethylbilane. Reaction R00084 (BWZ22_07385), as in step 5 of module M00121.
5) Hydroxymethylbilane <=> Uroporphyrinogen III. Reaction R03165 (BWZ22_04980), as in step 6 of module M00121.
6) Uroporphyrinogen III <=> Precorrin 2. 2 S-Adenosyl-L-methionine + Uroporphyrinogen III <=> 2 S-Adenosyl-L-homocysteine + Precorrin 2 (R03194, EC 2.1.1.107). Catalysed by uroporphyrin-III C-methyltransferase: BWZ22_09440.
7) Precorrin 2 <=> Sirohydrochlorin. Precorrin 2 + NAD+ <=> Sirohydrochlorin + NADH + H+ (R03947, EC 1.3.1.76). Catalysed by precorrin-2 dehydrogenase: BWZ22_09445.
8) Sirohydrochlorin <=> Siroheme. Reaction R02864. No gene is listed for this step.

## Shikimate pathway, phosphoenolpyruvate + erythrose-4P => chorismate (module M00022, partly present)
1) Phosphoenolpyruvate + D-Erythrose 4-phosphate <=> 2-Dehydro-3-deoxy-D-arabino-heptonate 7-phosphate. Reaction R01826. No gene is listed for this step.
2) 2-Dehydro-3-deoxy-D-arabino-heptonate 7-phosphate <=> 3-Dehydroquinate. 2-Dehydro-3-deoxy-D-arabino-heptonate 7-phosphate <=> 3-Dehydroquinate + Orthophosphate (R03083, EC 4.2.3.4). Catalysed by 3-dehydroquinate synthase: BWZ22_14660.
3) 3-Dehydroquinate <=> 3-Dehydroshikimate. 3-Dehydroquinate <=> 3-Dehydroshikimate + H2O (R03084, EC 4.2.1.10). Catalysed by 3-dehydroquinate dehydratase II: BWZ22_12550.
4) 3-Dehydroshikimate <=> Shikimate. Reaction R02413. No gene is listed for this step.
5) Shikimate <=> Shikimate 3-phosphate. ATP + Shikimate <=> ADP + Shikimate 3-phosphate (R02412, EC 2.7.1.71). Catalysed by shikimate kinase: BWZ22_00745.
6) Shikimate 3-phosphate <=> 5-O-(1-Carboxyvinyl)-3-phosphoshikimate. Phosphoenolpyruvate + Shikimate 3-phosphate <=> Orthophosphate + 5-O-(1-Carboxyvinyl)-3-phosphoshikimate (R03460, EC 2.5.1.19). Catalysed by 3-phosphoshikimate 1-carboxyvinyltransferase: BWZ22_09545.
7) 5-O-(1-Carboxyvinyl)-3-phosphoshikimate <=> Chorismate. 5-O-(1-Carboxyvinyl)-3-phosphoshikimate <=> Chorismate + Orthophosphate (R01714, EC 4.2.3.5). Catalysed by chorismate synthase: BWZ22_15740.

## Glyoxylate cycle (module M00012, partly present)
1) Acetyl-CoA + Oxaloacetate <=> Citrate. Citrate + CoA <=> Acetyl-CoA + H2O + Oxaloacetate (R00351, EC 2.3.3.1). Catalysed by citrate synthase: BWZ22_03440.
2) Citrate <=> cis-Aconitate. Citrate <=> cis-Aconitate + H2O (R01325, EC 4.2.1.3). Catalysed by aconitate hydratase 2 / 2-methylisocitrate dehydratase: BWZ22_00525; aconitate hydratase A / 2-methylisocitrate dehydratase: BWZ22_00510.
3) cis-Aconitate <=> Isocitrate. Isocitrate <=> cis-Aconitate + H2O (R01900, EC 4.2.1.3). Catalysed by aconitate hydratase 2 / 2-methylisocitrate dehydratase: BWZ22_00525; aconitate hydratase A / 2-methylisocitrate dehydratase: BWZ22_00510.
4) Isocitrate <=> Glyoxylate. Reaction R00479. No gene is listed for this step.
5) Acetyl-CoA + Glyoxylate => (S)-Malate. Reaction R00472 or R00473 then R10612. No gene is listed for this step.
6) (S)-Malate <=> Oxaloacetate. (S)-Malate + NAD+ <=> Oxaloacetate + NADH + H+ (R00342, EC 1.1.1.37). Catalysed by malate dehydrogenase: BWZ22_04410.

## Pantothenate biosynthesis, valine/L-aspartate => pantothenate (module M00119, partly present)
1) L-Valine <=> 3-Methyl-2-oxobutanoic acid. Reaction R01214 (BWZ22_02240, BWZ22_16275), as in step 5 of module M00019.
2) 3-Methyl-2-oxobutanoic acid <=> 2-Dehydropantoate. 5,10-Methylenetetrahydrofolate + 3-Methyl-2-oxobutanoic acid + H2O <=> Tetrahydrofolate + 2-Dehydropantoate (R01226, EC 2.1.2.11). Catalysed by 3-methyl-2-oxobutanoate hydroxymethyltransferase: BWZ22_15160.
3) 2-Dehydropantoate <=> (R)-Pantoate. Reaction R02472. No gene is listed for this step.
4) New starting compound: L-Aspartate <=> beta-Alanine. L-Aspartate <=> beta-Alanine + CO2 (R00489, EC 4.1.1.11). Catalysed by aspartate 1-decarboxylase: BWZ22_07865.
5) (R)-Pantoate + beta-Alanine <=> Pantothenate. ATP + (R)-Pantoate + beta-Alanine <=> AMP + Diphosphate + Pantothenate (R02473, EC 6.3.2.1). Catalysed by pantoate--beta-alanine ligase: BWZ22_07860.

## C5 isoprenoid biosynthesis, mevalonate pathway (module M00095, partly present)
1) Acetyl-CoA <=> Acetoacetyl-CoA. 2 Acetyl-CoA <=> CoA + Acetoacetyl-CoA (R00238, EC 2.3.1.16, 2.3.1.9). Catalysed by acetyl-CoA C-acetyltransferase: BWZ22_12615; acetyl-CoA acyltransferase: BWZ22_10950.
2) Acetoacetyl-CoA + Acetyl-CoA <=> (S)-3-Hydroxy-3-methylglutaryl-CoA. Reaction R01978. No gene is listed for this step.
3) (S)-3-Hydroxy-3-methylglutaryl-CoA <=> (R)-Mevalonate. Reaction R02082. No gene is listed for this step.
4) (R)-Mevalonate <=> (R)-5-Phosphomevalonate. ATP + (R)-Mevalonate <=> ADP + (R)-5-Phosphomevalonate (R02245, EC 2.7.1.36). Catalysed by mevalonate kinase: BWZ22_09335.
5) (R)-5-Phosphomevalonate <=> (R)-5-Diphosphomevalonate. Reaction R03245. No gene is listed for this step.
6) (R)-5-Diphosphomevalonate <=> Isopentenyl diphosphate. ATP + (R)-5-Diphosphomevalonate <=> ADP + Orthophosphate + Isopentenyl diphosphate + CO2 (R01121, EC 4.1.1.33). Catalysed by diphosphomevalonate decarboxylase: BWZ22_09330.
7) Isopentenyl diphosphate <=> Dimethylallyl diphosphate (R01123, EC 5.3.3.2). Catalysed by isopentenyl-diphosphate Delta-isomerase: BWZ22_01820.

## Ornithine-ammonia cycle (module M00978, partly present)
1) Ammonia <=> L-Glutamine. ATP + L-Glutamate + Ammonia <=> ADP + Orthophosphate + L-Glutamine (R00253, EC 6.3.1.2). Catalysed by glutamine synthetase: BWZ22_02425, BWZ22_02430.
2) L-Glutamine <=> Carbamoyl phosphate. 2 ATP + L-Glutamine + HCO3- + H2O <=> 2 ADP + Orthophosphate + L-Glutamate + Carbamoyl phosphate (R00575, EC 6.3.5.5). Catalysed by carbamoyl-phosphate synthase large subunit: BWZ22_11165; carbamoyl-phosphate synthase small subunit: BWZ22_03450.
3) Carbamoyl phosphate <=> L-Citrulline. Reaction R01398. No gene is listed for this step.
4) L-Citrulline <=> N-(L-Arginino)succinate. ATP + L-Citrulline + L-Aspartate <=> AMP + Diphosphate + N-(L-Arginino)succinate (R01954, EC 6.3.4.5). Catalysed by argininosuccinate synthase: BWZ22_08980.
5) N-(L-Arginino)succinate <=> L-Arginine. N-(L-Arginino)succinate <=> Fumarate + L-Arginine (R01086, EC 4.3.2.1). Catalysed by argininosuccinate lyase: BWZ22_09025.
6) L-Arginine <=> CO2 + Ammonia. Reaction R13308. No gene is listed for this step.

## Phenylalanine biosynthesis, chorismate => phenylpyruvate => phenylalanine (module M00024, partly present)
1) Chorismate <=> Prephenate (R01715, EC 5.4.99.5). Catalysed by chorismate mutase: BWZ22_09520.
2) Prephenate <=> Phenylpyruvate. Prephenate <=> Phenylpyruvate + H2O + CO2 (R01373, EC 4.2.1.51). Catalysed by prephenate dehydratase: BWZ22_09505.
3) Phenylpyruvate <=> L-Phenylalanine. L-Phenylalanine + 2-Oxoglutarate <=> Phenylpyruvate + L-Glutamate (R00694, EC 2.6.1.1, 2.6.1.9). Catalysed by aspartate aminotransferase: BWZ22_11945; histidinol-phosphate aminotransferase: BWZ22_14550.

## Trehalose biosynthesis, D-glucose-1P => trehalose (module M00565, partly present)
1) D-Glucose 1-phosphate <=> ADP-glucose. ATP + D-Glucose 1-phosphate <=> Diphosphate + ADP-glucose (R00948, EC 2.7.7.27). Catalysed by glucose-1-phosphate adenylyltransferase: BWZ22_06680.
2) ADP-glucose <=> Amylose. ADP-glucose + Amylose <=> ADP + Amylose (R02421, EC 2.4.1.21). Catalysed by starch synthase: BWZ22_07855.
3) Amylose <=> Starch (R02110, EC 2.4.1.18). Catalysed by 1,4-alpha-glucan branching enzyme: BWZ22_06690.
4) Starch <=> Maltodextrin. Reaction R11261. No gene is listed for this step.
5) Maltodextrin <=> 1-alpha-D-[(1->4)-alpha-D-Glucosyl](n-1)-alpha-D-glucopyranoside. Reaction R01824. No gene is listed for this step.
6) 1-alpha-D-[(1->4)-alpha-D-Glucosyl](n-1)-alpha-D-glucopyranoside <=> alpha,alpha-Trehalose. Reaction R11256. No gene is listed for this step.

## Zeaxanthin biosynthesis, lycopene => beta-carotene => zeaxanthin (module M01045, partly present)
1) Lycopene <=> gamma-Carotene. Reaction R05341. No gene is listed for this step.
2) gamma-Carotene <=> beta-Carotene. Reaction R03824. No gene is listed for this step.
3) beta-Carotene <=> beta-Cryptoxanthin. beta-Carotene + 2 Reduced ferredoxin + H+ + Oxygen <=> beta-Cryptoxanthin + 2 Oxidized ferredoxin + H2O (R07558, EC 1.14.15.24). Catalysed by beta-carotene 3-hydroxylase: BWZ22_12350.
4) beta-Cryptoxanthin <=> Zeaxanthin. beta-Cryptoxanthin + 2 Reduced ferredoxin + H+ + Oxygen <=> Zeaxanthin + 2 Oxidized ferredoxin + H2O (R07559, EC 1.14.15.24). Catalysed by beta-carotene 3-hydroxylase: BWZ22_12350.

## Further reactions
* 3-Oxo-OPC8-CoA <=> OPC6-CoA. OPC6-CoA + Acetyl-CoA <=> CoA + 3-Oxo-OPC8-CoA (R07891, EC 2.3.1.16). Catalysed by acetyl-CoA acyltransferase: BWZ22_10950.
* 3-Oxo-OPC6-CoA <=> OPC4-CoA. OPC4-CoA + Acetyl-CoA <=> CoA + 3-Oxo-OPC6-CoA (R07895, EC 2.3.1.16). Catalysed by acetyl-CoA acyltransferase: BWZ22_10950.
* 3-Oxo-OPC4-CoA <=> (+)-7-Isojasmonic acid CoA. (+)-7-Isojasmonic acid CoA + Acetyl-CoA <=> CoA + 3-Oxo-OPC4-CoA (R07899, EC 2.3.1.16). Catalysed by acetyl-CoA acyltransferase: BWZ22_10950.
* (S)-3-Hydroxy-3-methylglutaryl-CoA <=> (R)-Mevalonate. (R)-Mevalonate + CoA + 2 NAD+ <=> (S)-3-Hydroxy-3-methylglutaryl-CoA + 2 NADH + 2 H+ (R02081, EC 1.1.1.88). Catalysed by hydroxymethylglutaryl-CoA reductase: BWZ22_02755.
* 2-Phosphoglycolate <=> Glycolate. 2-Phosphoglycolate + H2O <=> Glycolate + Orthophosphate (R01334, EC 3.1.3.18). Catalysed by phosphoglycolate phosphatase: BWZ22_01015.
* Glycine <=> L-Serine. 5,10-Methylenetetrahydrofolate + Glycine + H2O <=> Tetrahydrofolate + L-Serine (R00945, EC 2.1.2.1). Catalysed by glycine hydroxymethyltransferase: glyA (BWZ22_13675).
* Hydroxypyruvate <=> D-Glycerate. D-Glycerate + NAD+ <=> Hydroxypyruvate + NADH + H+ (R01388, EC 1.1.1.29). Catalysed by glycerate dehydrogenase: BWZ22_12340.
* Glycine <=> Ammonia. Glycine + Tetrahydrofolate + NAD+ <=> 5,10-Methylenetetrahydrofolate + Ammonia + CO2 + NADH + H+ (R01221, EC 1.4.1.27). Catalysed by glycine cleavage system P protein (glycine dehydrogenase): BWZ22_03750; dihydrolipoyl dehydrogenase: BWZ22_12190, BWZ22_12555; glycine cleavage system T protein (aminomethyltransferase): BWZ22_14160; glycine cleavage system H protein: BWZ22_08345.
* 2-Methoxy-6-all-trans-polyprenyl-1,4-benzoquinol <=> 5-Methoxy-2-methyl-3-(all-trans-polyprenyl)benzene-1,4-diol. S-Adenosyl-L-methionine + 2-Methoxy-6-all-trans-polyprenyl-1,4-benzoquinol <=> S-Adenosyl-L-homocysteine + 5-Methoxy-2-methyl-3-(all-trans-polyprenyl)benzene-1,4-diol (R09737, EC 2.1.1.201). Catalysed by demethylmenaquinone methyltransferase / 2-methoxy-6-polyprenyl-1,4-benzoquinol methylase: BWZ22_11925.
